Pathway: Ribosome - Alcaligenes sp. SDU_A2
KEGG pathway alcs03010
Organism: Alcaligenes sp. SDU_A2 (Prokaryotes > Bacteria > Betaproteobacteria > Alcaligenes)
Genes are placed on KEGG's reference pathway by orthology. The organism may not use every step.
Only part of this genome's gene assignments is listed here.
Class: Genetic Information Processing > Translation

[Genes]
* rplK (AADW57_01315): large subunit ribosomal protein L11 [K02867]
* rplN (AADW57_01635): large subunit ribosomal protein L14 [K02874]
* rplP (AADW57_01450): large subunit ribosomal protein L16 [K02878]
* rplR (AADW57_01665): large subunit ribosomal protein L18 [K02881]
* rplW (AADW57_01425): large subunit ribosomal protein L23 [K02892]
* rplX (AADW57_01640): large subunit ribosomal protein L24 [K02895]
* rpmB (AADW57_06415): large subunit ribosomal protein L28 [K02902]
* rplC (AADW57_01415): large subunit ribosomal protein L3 [K02906]
* rpmG (AADW57_06410): large subunit ribosomal protein L33 [K02913]
* rpmJ (AADW57_01695): large subunit ribosomal protein L36 [K02919]
* rpsA (AADW57_06940): small subunit ribosomal protein S1 [K02945]
* rpsL (AADW57_01365): small subunit ribosomal protein S12 [K02950]
* rpsN (AADW57_01650): small subunit ribosomal protein S14 [K02954]
* rpsS (AADW57_01435): small subunit ribosomal protein S19 [K02965]
* rpsB (AADW57_09715): small subunit ribosomal protein S2 [K02967]
* rpsF (AADW57_12230): small subunit ribosomal protein S6 [K02990]
* rpsG (AADW57_01370): small subunit ribosomal protein S7 [K02992]
* rpsH (AADW57_01655): small subunit ribosomal protein S8 [K02994]
* rpsI (AADW57_03740): small subunit ribosomal protein S9 [K02996]
